Transport in Homo sapiens (part 28 of 39)
Subsystem of ecHuman-integrated (HanhanXioyoge/ECOMAP), a genome-scale metabolic model of Homo sapiens. It holds 8982 reactions and 651 genes.
The model file names no subsystems; reactions are grouped by the subsystem or pathway that their identifiers have in BiGG, VMH, KEGG or MetaCyc, so a group may be only a fragment of its pathway.

6535. Transport of Sphingomyelin (D18:1/16:0), EC 3.6.3.1
   Sm (D18:1/16:0), Sphingomyelin [cytosol] ⇌ Sm (D18:1/16:0), Sphingomyelin [extracellular]

6536. Transport of Sphingomyelin (D18:1/16:1), EC 3.6.3.1
   Sm (D18:1/16:1), Sphingomyelin [cytosol] ⇌ Sm (D18:1/16:1), Sphingomyelin [extracellular]

6537. Transport of Sphingomyelin (D18:1/17:0), EC 2.3.1.13, 3.6.3.1
   Sm (D18:1/17:0), Sphingomyelin [cytosol] ⇌ Sm (D18:1/17:0), Sphingomyelin [extracellular]

6538. Transport of Sphingomyelin (D18:1/18:0)
   Sm (D18:1/18:0), Sphingomyelin [cytosol] ⇌ Sm (D18:1/18:0), Sphingomyelin [extracellular]

6539. Transport of Sphingomyelin (D18:1/18:1)
   Sm (D18:1/18:1), Sphingomyelin [cytosol] ⇌ Sm (D18:1/18:1), Sphingomyelin [extracellular]

6540. Transport of Sphingomyelin (D18:1/20:0)
   Sm (D18:1/20:0), Sphingomyelin [cytosol] ⇌ Sm (D18:1/20:0), Sphingomyelin [extracellular]

6541. Transport of Sphingomyelin (D18:1/20:1)
   Sm (D18:1/20:1), Sphingomyelin [cytosol] ⇌ Sm (D18:1/20:1), Sphingomyelin [extracellular]

6542. Transport of Sphingomyelin (D18:1/21:0)
   Sm (D18:1/21:0), Sphingomyelin [cytosol] ⇌ Sm (D18:1/21:0), Sphingomyelin [extracellular]

6543. Transport of Sphingomyelin (D18:1/22:0)
   Sm (D18:1/22:0), Sphingomyelin [cytosol] ⇌ Sm (D18:1/22:0), Sphingomyelin [extracellular]

6544. Transport of Sphingomyelin (D18:1/22:1), EC 2.3.1.13
   Sm (D18:1/22:1), Sphingomyelin [cytosol] ⇌ Sm (D18:1/22:1), Sphingomyelin [extracellular]

6545. Transport of Sphingomyelin (D18:1/23:0)
   Sm (D18:1/23:0), Sphingomyelin [cytosol] ⇌ Sm (D18:1/23:0), Sphingomyelin [extracellular]

6546. Transport of Sphingomyelin (D18:0/24:0)
   Sm (D18:0/24:0), Sphingomyelin [cytosol] ⇌ Sm (D18:0/24:0), Sphingomyelin [extracellular]

6547. Transport of Sphingomyelin (D18:0/25:0)
   Sm (D18:0/25:0), Sphingomyelin [cytosol] ⇌ Sm (D18:0/25:0), Sphingomyelin [extracellular]

6548. Extracellular Transport of Digalactosylceramidesulfate, Active Transport, EC 3.6.3.44
   ATP [cytosol] + digalactosylceramidesulfate [cytosol] + H2O [cytosol] → ADP [cytosol] + digalactosylceramidesulfate [extracellular] + H+ [cytosol] + Pi [cytosol]
   Genes: ABCB1

6549. Extracellular Transport of Digalactosylceramidesulfate, Active Transport, EC 3.6.3.44
   ATP [cytosol] + digalactosylceramidesulfate [cytosol] + H2O [cytosol] → ADP [cytosol] + digalactosylceramidesulfate [extracellular] + H+ [cytosol] + Pi [cytosol]
   Genes: ABCC1

6550. Extracellular Transport of Sphingomyeline, Active Transport, EC 3.6.3.44
   ATP [cytosol] + H2O [cytosol] + SM pool [cytosol] → ADP [cytosol] + H+ [cytosol] + Pi [cytosol] + SM pool [extracellular]
   Genes: ABCB1

6551. Extracellular Transport of Sphingomyeline, Active Transport, EC 3.6.3.44
   ATP [cytosol] + H2O [cytosol] + SM pool [cytosol] → ADP [cytosol] + H+ [cytosol] + Pi [cytosol] + SM pool [extracellular]
   Genes: ABCC1

6552. Transport of Sphingomyelin (D18:0/24:1), Active Transport, EC 3.6.3.44
   ATP [cytosol] + H2O [cytosol] + Sm (D18:0/24:1), Sphingomyelin [cytosol] → ADP [cytosol] + H+ [cytosol] + Pi [cytosol] + Sm (D18:0/24:1), Sphingomyelin [extracellular]
   Genes: ABCB1

6553. Transport of Sphingomyelin (D18:0/24:1), Active Transport, EC 3.6.3.44
   ATP [cytosol] + H2O [cytosol] + Sm (D18:0/24:1), Sphingomyelin [cytosol] → ADP [cytosol] + H+ [cytosol] + Pi [cytosol] + Sm (D18:0/24:1), Sphingomyelin [extracellular]
   Genes: ABCC1

6554. Transport of Sphingomyelin (D18:1/14:0), Active Transport, EC 3.6.3.44
   ATP [cytosol] + H2O [cytosol] + Sm (D18:1/14:0), Sphingomyelin [cytosol] → ADP [cytosol] + H+ [cytosol] + Pi [cytosol] + Sm (D18:1/14:0), Sphingomyelin [extracellular]
   Genes: ABCB1

6555. Transport of Sphingomyelin (D18:1/14:0), Active Transport, EC 3.6.3.44
   ATP [cytosol] + H2O [cytosol] + Sm (D18:1/14:0), Sphingomyelin [cytosol] → ADP [cytosol] + H+ [cytosol] + Pi [cytosol] + Sm (D18:1/14:0), Sphingomyelin [extracellular]
   Genes: ABCC1

6556. Transport of Sphingomyelin (D18:1/15:0), Active Transport, EC 3.6.3.44
   ATP [cytosol] + H2O [cytosol] + Sm (D18:1/15:0), Sphingomyelin [cytosol] → ADP [cytosol] + H+ [cytosol] + Pi [cytosol] + Sm (D18:1/15:0), Sphingomyelin [extracellular]
   Genes: ABCB1

6557. Transport of Sphingomyelin (D18:1/15:0), Active Transport, EC 3.6.3.44
   ATP [cytosol] + H2O [cytosol] + Sm (D18:1/15:0), Sphingomyelin [cytosol] → ADP [cytosol] + H+ [cytosol] + Pi [cytosol] + Sm (D18:1/15:0), Sphingomyelin [extracellular]
   Genes: ABCC1

6558. Transport of Sphingomyelin (D18:1/16:0), Active Transport, EC 3.6.3.44
   ATP [cytosol] + H2O [cytosol] + Sm (D18:1/16:0), Sphingomyelin [cytosol] → ADP [cytosol] + H+ [cytosol] + Pi [cytosol] + Sm (D18:1/16:0), Sphingomyelin [extracellular]
   Genes: ABCB1

6559. Transport of Sphingomyelin (D18:1/16:0), Active Transport, EC 3.6.3.44
   ATP [cytosol] + H2O [cytosol] + Sm (D18:1/16:0), Sphingomyelin [cytosol] → ADP [cytosol] + H+ [cytosol] + Pi [cytosol] + Sm (D18:1/16:0), Sphingomyelin [extracellular]
   Genes: ABCC1

6560. Transport of Sphingomyelin (D18:1/16:1), Active Transport, EC 3.6.3.44
   ATP [cytosol] + H2O [cytosol] + Sm (D18:1/16:1), Sphingomyelin [cytosol] → ADP [cytosol] + H+ [cytosol] + Pi [cytosol] + Sm (D18:1/16:1), Sphingomyelin [extracellular]
   Genes: ABCB1

6561. Transport of Sphingomyelin (D18:1/16:1), Active Transport, EC 3.6.3.44
   ATP [cytosol] + H2O [cytosol] + Sm (D18:1/16:1), Sphingomyelin [cytosol] → ADP [cytosol] + H+ [cytosol] + Pi [cytosol] + Sm (D18:1/16:1), Sphingomyelin [extracellular]
   Genes: ABCC1

6562. Transport of Sphingomyelin (D18:1/17:0), Active, EC 3.6.3.44
   ATP [cytosol] + H2O [cytosol] + Sm (D18:1/17:0), Sphingomyelin [cytosol] → ADP [cytosol] + H+ [cytosol] + Pi [cytosol] + Sm (D18:1/17:0), Sphingomyelin [extracellular]
   Genes: ABCB1

6563. Transport of Sphingomyelin (D18:1/17:0), Active, EC 3.6.3.44
   ATP [cytosol] + H2O [cytosol] + Sm (D18:1/17:0), Sphingomyelin [cytosol] → ADP [cytosol] + H+ [cytosol] + Pi [cytosol] + Sm (D18:1/17:0), Sphingomyelin [extracellular]
   Genes: ABCC1

6564. Transport of Sphingomyelin (D18:1/18:0), Active, EC 3.6.3.44
   ATP [cytosol] + H2O [cytosol] + Sm (D18:1/18:0), Sphingomyelin [cytosol] → ADP [cytosol] + H+ [cytosol] + Pi [cytosol] + Sm (D18:1/18:0), Sphingomyelin [extracellular]
   Genes: ABCB1

6565. Transport of Sphingomyelin (D18:1/18:0), Active, EC 3.6.3.44
   ATP [cytosol] + H2O [cytosol] + Sm (D18:1/18:0), Sphingomyelin [cytosol] → ADP [cytosol] + H+ [cytosol] + Pi [cytosol] + Sm (D18:1/18:0), Sphingomyelin [extracellular]
   Genes: ABCC1

6566. Transport of Sphingomyelin (D18:1/18:1), Active, EC 3.6.3.44
   ATP [cytosol] + H2O [cytosol] + Sm (D18:1/18:1), Sphingomyelin [cytosol] → ADP [cytosol] + H+ [cytosol] + Pi [cytosol] + Sm (D18:1/18:1), Sphingomyelin [extracellular]
   Genes: ABCB1

6567. Transport of Sphingomyelin (D18:1/18:1), Active, EC 3.6.3.44
   ATP [cytosol] + H2O [cytosol] + Sm (D18:1/18:1), Sphingomyelin [cytosol] → ADP [cytosol] + H+ [cytosol] + Pi [cytosol] + Sm (D18:1/18:1), Sphingomyelin [extracellular]
   Genes: ABCC1

6568. Transport of Sphingomyelin (D18:1/20:0), Active, EC 3.6.3.44
   ATP [cytosol] + H2O [cytosol] + Sm (D18:1/20:0), Sphingomyelin [cytosol] → ADP [cytosol] + H+ [cytosol] + Pi [cytosol] + Sm (D18:1/20:0), Sphingomyelin [extracellular]
   Genes: ABCB1

6569. Transport of Sphingomyelin (D18:1/20:0), Active, EC 3.6.3.44
   ATP [cytosol] + H2O [cytosol] + Sm (D18:1/20:0), Sphingomyelin [cytosol] → ADP [cytosol] + H+ [cytosol] + Pi [cytosol] + Sm (D18:1/20:0), Sphingomyelin [extracellular]
   Genes: ABCC1

6570. Transport of Sphingomyelin (D18:1/20:1), Active, EC 3.6.3.44
   ATP [cytosol] + H2O [cytosol] + Sm (D18:1/20:1), Sphingomyelin [cytosol] → ADP [cytosol] + H+ [cytosol] + Pi [cytosol] + Sm (D18:1/20:1), Sphingomyelin [extracellular]
   Genes: ABCB1

6571. Transport of Sphingomyelin (D18:1/20:1), Active, EC 3.6.3.44
   ATP [cytosol] + H2O [cytosol] + Sm (D18:1/20:1), Sphingomyelin [cytosol] → ADP [cytosol] + H+ [cytosol] + Pi [cytosol] + Sm (D18:1/20:1), Sphingomyelin [extracellular]
   Genes: ABCC1

6572. Transport of Sphingomyelin (D18:1/21:0), Active, EC 3.6.3.44
   ATP [cytosol] + H2O [cytosol] + Sm (D18:1/21:0), Sphingomyelin [cytosol] → ADP [cytosol] + H+ [cytosol] + Pi [cytosol] + Sm (D18:1/21:0), Sphingomyelin [extracellular]
   Genes: ABCB1

6573. Transport of Sphingomyelin (D18:1/21:0), Active, EC 3.6.3.44
   ATP [cytosol] + H2O [cytosol] + Sm (D18:1/21:0), Sphingomyelin [cytosol] → ADP [cytosol] + H+ [cytosol] + Pi [cytosol] + Sm (D18:1/21:0), Sphingomyelin [extracellular]
   Genes: ABCC1

6574. Transport of Sphingomyelin (D18:1/22:0), Active Transport, EC 3.6.3.44
   ATP [cytosol] + H2O [cytosol] + Sm (D18:1/22:0), Sphingomyelin [cytosol] → ADP [cytosol] + H+ [cytosol] + Pi [cytosol] + Sm (D18:1/22:0), Sphingomyelin [extracellular]
   Genes: ABCB1

6575. Transport of Sphingomyelin (D18:1/22:0), Active Transport, EC 3.6.3.44
   ATP [cytosol] + H2O [cytosol] + Sm (D18:1/22:0), Sphingomyelin [cytosol] → ADP [cytosol] + H+ [cytosol] + Pi [cytosol] + Sm (D18:1/22:0), Sphingomyelin [extracellular]
   Genes: ABCC1

6576. Transport of Sphingomyelin (D18:1/22:1), Active, EC 3.6.3.44
   ATP [cytosol] + H2O [cytosol] + Sm (D18:1/22:1), Sphingomyelin [cytosol] → ADP [cytosol] + H+ [cytosol] + Pi [cytosol] + Sm (D18:1/22:1), Sphingomyelin [extracellular]
   Genes: ABCB1

6577. Transport of Sphingomyelin (D18:1/22:1), Active, EC 3.6.3.44
   ATP [cytosol] + H2O [cytosol] + Sm (D18:1/22:1), Sphingomyelin [cytosol] → ADP [cytosol] + H+ [cytosol] + Pi [cytosol] + Sm (D18:1/22:1), Sphingomyelin [extracellular]
   Genes: ABCC1

6578. Transport of Sphingomyelin (D18:1/23:0), Active, EC 3.6.3.44
   ATP [cytosol] + H2O [cytosol] + Sm (D18:1/23:0), Sphingomyelin [cytosol] → ADP [cytosol] + H+ [cytosol] + Pi [cytosol] + Sm (D18:1/23:0), Sphingomyelin [extracellular]
   Genes: ABCB1

6579. Transport of Sphingomyelin (D18:1/23:0), Active, EC 3.6.3.44
   ATP [cytosol] + H2O [cytosol] + Sm (D18:1/23:0), Sphingomyelin [cytosol] → ADP [cytosol] + H+ [cytosol] + Pi [cytosol] + Sm (D18:1/23:0), Sphingomyelin [extracellular]
   Genes: ABCC1

6580. Transport of Sphingomyelin (D18:0/24:0), Active Transport, EC 3.6.3.44
   ATP [cytosol] + H2O [cytosol] + Sm (D18:0/24:0), Sphingomyelin [cytosol] → ADP [cytosol] + H+ [cytosol] + Pi [cytosol] + Sm (D18:0/24:0), Sphingomyelin [extracellular]
   Genes: ABCB1

6581. Transport of Sphingomyelin (D18:0/24:0), Active Transport, EC 3.6.3.44
   ATP [cytosol] + H2O [cytosol] + Sm (D18:0/24:0), Sphingomyelin [cytosol] → ADP [cytosol] + H+ [cytosol] + Pi [cytosol] + Sm (D18:0/24:0), Sphingomyelin [extracellular]
   Genes: ABCC1

6582. Transport of Sphingomyelin (D18:0/25:0), Active Transport, EC 3.6.3.44
   ATP [cytosol] + H2O [cytosol] + Sm (D18:0/25:0), Sphingomyelin [cytosol] → ADP [cytosol] + H+ [cytosol] + Pi [cytosol] + Sm (D18:0/25:0), Sphingomyelin [extracellular]
   Genes: ABCB1

6583. Transport of Sphingomyelin (D18:0/25:0), Active Transport, EC 3.6.3.44
   ATP [cytosol] + H2O [cytosol] + Sm (D18:0/25:0), Sphingomyelin [cytosol] → ADP [cytosol] + H+ [cytosol] + Pi [cytosol] + Sm (D18:0/25:0), Sphingomyelin [extracellular]
   Genes: ABCC1

6584. Transport of 2-Hydroxy-Isocaproate, Extracellular, Uptake, EC 3.6.3.44
   2-Hydroxy-Isocaproate [extracellular] ⇌ 2-Hydroxy-Isocaproate [cytosol]

6585. Transport of 7Z, 10Z-Hexadecadienoic Acid into Cytosol
   H+ [inner mitochondria] + 7Z,10Z-Hexadecadienoic Acid [mitochondria] → H+ [mitochondria] + 7Z,10Z-Hexadecadienoic Acid [cytosol]
   Genes: UCP1

6586. Transport of 7Z, 10Z-Hexadecadienoic Acid into Extracellular Space
   ATP [cytosol] + H2O [cytosol] + 7Z,10Z-Hexadecadienoic Acid [cytosol] → ADP [cytosol] + H+ [cytosol] + Pi [cytosol] + 7Z,10Z-Hexadecadienoic Acid [extracellular]

6587. Transport of 7, 10, 13-Hexadecatrienoic Acid into Cytosol
   H+ [inner mitochondria] + (Z,Z,Z)-7,10,13-Hexadecatrienoic Acid [mitochondria] → H+ [mitochondria] + (Z,Z,Z)-7,10,13-Hexadecatrienoic Acid [cytosol]
   Genes: UCP1

6588. Transport of 7, 10, 13-Hexadecatrienoic Acid into Extracellular Space
   ATP [cytosol] + H2O [cytosol] + (Z,Z,Z)-7,10,13-Hexadecatrienoic Acid [cytosol] → ADP [cytosol] + H+ [cytosol] + Pi [cytosol] + (Z,Z,Z)-7,10,13-Hexadecatrienoic Acid [extracellular]

6589. Transport of Trans-Delta-2-Heptadecanoic Acid, Mitochondrial
   H+ [inner mitochondria] + Trans-Delta-2-Heptadecanoic Acid [mitochondria] → H+ [mitochondria] + Trans-Delta-2-Heptadecanoic Acid [cytosol]
   Genes: UCP1

6590. Transport of Trans-Delta-2-Heptadecanoic Acid, Extracellular
   ATP [cytosol] + H2O [cytosol] + Trans-Delta-2-Heptadecanoic Acid [cytosol] → ADP [cytosol] + H+ [cytosol] + Pi [cytosol] + Trans-Delta-2-Heptadecanoic Acid [extracellular]

6591. Transport of Trans, Cis, Cis-2, 11, 14-Eicosatrienoic Acid
   ATP [cytosol] + H2O [cytosol] + Trans,Cis,Cis-2,11,14-Eicosatrienoic Acid [cytosol] → ADP [cytosol] + H+ [cytosol] + Pi [cytosol] + Trans,Cis,Cis-2,11,14-Eicosatrienoic Acid [extracellular]

6592. Transport of 5, 8, 11, 14, 17-Eicosapentenoic Acid, Mitochondrial
   H+ [inner mitochondria] + 5,8,11,14,17-Eicosapentenoic Acid [mitochondria] → H+ [mitochondria] + 5,8,11,14,17-Eicosapentenoic Acid [cytosol]
   Genes: UCP1

6593. Transport of 5, 8, 11, 14, 17-Eicosapentenoic Acid, Extracellular Space
   ATP [cytosol] + H2O [cytosol] + 5,8,11,14,17-Eicosapentenoic Acid [cytosol] → ADP [cytosol] + H+ [cytosol] + Pi [cytosol] + 5,8,11,14,17-Eicosapentenoic Acid [extracellular]

6594. Transport of Androst-4-Ene-3, 17-Dione, Extracellular
   4-androstene-3,17-dione [cytosol] + ATP [cytosol] + H2O [cytosol] → 4-androstene-3,17-dione [extracellular] + ADP [cytosol] + H+ [cytosol] + Pi [cytosol]
   Genes: ABCB1

6595. Transport of 5Alpha-Androstane-3Alpha, 17Beta-Diol, Extracellular
   5alpha-androstane-3alpha,17beta-diol [cytosol] + ATP [cytosol] + H2O [cytosol] → 5alpha-androstane-3alpha,17beta-diol [extracellular] + ADP [cytosol] + H+ [cytosol] + Pi [cytosol]
   Genes: ABCB1

6596. Transport of 2-Hydroxyestradiol-17Beta, Extracellular
   2-hydroxyestradiol-17beta [cytosol] + ATP [cytosol] + H2O [cytosol] → 2-hydroxyestradiol-17beta [extracellular] + ADP [cytosol] + H+ [cytosol] + Pi [cytosol]
   Genes: ABCB1

6597. Transport of 2-Methoxyestrone, Extracellular
   2-methoxyestrone [cytosol] + ATP [cytosol] + H2O [cytosol] → 2-methoxyestrone [extracellular] + ADP [cytosol] + H+ [cytosol] + Pi [cytosol]
   Genes: ABCB1

6598. Transport of 2-Methoxyestradiol-17Beta, Extracellular
   2-methoxyestradiol-17beta [cytosol] + ATP [cytosol] + H2O [cytosol] → 2-methoxyestradiol-17beta [extracellular] + ADP [cytosol] + H+ [cytosol] + Pi [cytosol]
   Genes: ABCB1

6599. Transport of 21-Hydroxyallopregnanolone, Extracellular
   21-hydroxyallopregnanolone [cytosol] + ATP [cytosol] + H2O [cytosol] → 21-hydroxyallopregnanolone [extracellular] + ADP [cytosol] + H+ [cytosol] + Pi [cytosol]
   Genes: ABCB1

6600. Transport of 11-Deoxycortisol, Extracellular
   11-deoxycortisol [cytosol] + ATP [cytosol] + H2O [cytosol] → 11-deoxycortisol [extracellular] + ADP [cytosol] + H+ [cytosol] + Pi [cytosol]
   Genes: ABCB1

6601. Transport of 11-Deoxycorticosterone, Extracellular
   11-deoxycorticosterone [cytosol] + ATP [cytosol] + H2O [cytosol] → 11-deoxycorticosterone [extracellular] + ADP [cytosol] + H+ [cytosol] + Pi [cytosol]
   Genes: ABCB1

6602. Transport of Pregnenolone, Extracellular
   ATP [cytosol] + H2O [cytosol] + pregnenolone [cytosol] → ADP [cytosol] + H+ [cytosol] + Pi [cytosol] + pregnenolone [extracellular]
   Genes: ABCB1

6603. Transport of Allopregnanolone, Extracellular
   allopregnanolone [cytosol] + ATP [cytosol] + H2O [cytosol] → ADP [cytosol] + allopregnanolone [extracellular] + H+ [cytosol] + Pi [cytosol]
   Genes: ABCB1

6604. Transport of 17Alpha-Hydroxyprogesterone, Extracellular
   17alpha-hydroxyprogesterone [cytosol] + ATP [cytosol] + H2O [cytosol] → 17alpha-hydroxyprogesterone [extracellular] + ADP [cytosol] + H+ [cytosol] + Pi [cytosol]
   Genes: ABCB1

6605. Transport of 17Alpha-Hydroxypregnenolone, Extracellular
   17alpha-hydroxypregnenolone [cytosol] + ATP [cytosol] + H2O [cytosol] → 17alpha-hydroxypregnenolone [extracellular] + ADP [cytosol] + H+ [cytosol] + Pi [cytosol]
   Genes: ABCB1

6606. Transport of 5Alpha-Pregnane-3, 20-Dione, Extracellular
   5alpha-pregnane-3,20-dione [cytosol] + ATP [cytosol] + H2O [cytosol] → 5alpha-pregnane-3,20-dione [extracellular] + ADP [cytosol] + H+ [cytosol] + Pi [cytosol]
   Genes: ABCB1

6607. Transport of Pregnenolone Sulfate, Extracellular
   ATP [cytosol] + H2O [cytosol] + pregnenolone sulfate [cytosol] → ADP [cytosol] + H+ [cytosol] + Pi [cytosol] + pregnenolone sulfate [extracellular]
   Genes: ABCB1

6608. Transport of 17Alpha-Hydroxypregnenolone Sulfate, Extracellular
   17alpha-hydroxypregnenolone sulfate [cytosol] + ATP [cytosol] + H2O [cytosol] → 17alpha-hydroxypregnenolone sulfate [extracellular] + ADP [cytosol] + H+ [cytosol] + Pi [cytosol]
   Genes: ABCB1

6609. Transport (ATP-Dependent) into Extracellular Space, EC 3.6.3.44
   4-hydroxy-2-nonenal [cytosol] + ATP [cytosol] + H2O [cytosol] → 4-hydroxy-2-nonenal [extracellular] + ADP [cytosol] + H+ [cytosol] + Pi [cytosol]
   Genes: ABCC1

6610. Transport by Glut-5 Transporter into Extracellular Space
   D-glucarate [extracellular] ⇌ D-glucarate [cytosol]
   Genes: SLC2A5

6611. N (8)-Acetylspermidinium Transport, Cytosol
   N8-acetylspermidine [cytosol] ⇌ N8-acetylspermidine [extracellular]
   Genes: SLC22A1

6612. Facilitated Diffusion Through Uniport Oct1 into Extracellular Space, EC 3.6.3.44
   N-methylhistamine [cytosol] ⇌ N-methylhistamine [extracellular]
   Genes: SLC22A3

6613. Facilitated Diffusion Through Uniport Oct2 into Extracellular Space, EC 3.6.3.44
   salsolinol [cytosol] ⇌ salsolinol [extracellular]
   Genes: SLC22A2

6614. Transport by ABCg2 into Extracellular Space, EC 3.6.3.44
   ATP [cytosol] + H2O [cytosol] + protoporphyrin [cytosol] → ADP [cytosol] + H+ [cytosol] + Pi [cytosol] + protoporphyrin [extracellular]
   Genes: ABCG2

6615. Transport in via Sodium Symport into Extracellular Space
   Na+ [extracellular] + selenomethionine [extracellular] → Na+ [cytosol] + selenomethionine [cytosol]
   Genes: CLTRN and SLC6A19

6616. Assumed Passive Diffusion into Extracellular Space
   selenomethionine [extracellular] ⇌ selenomethionine [cytosol]

6617. Transport in via Sodium Symport into Extracellular Space
   Na+ [extracellular] + selenomethionine [extracellular] → Na+ [cytosol] + selenomethionine [cytosol]
   Genes: ACE2 and SLC6A19

6618. Transport in via Sodium Symport into Extracellular Space
   Na+ [extracellular] + selenomethionine [extracellular] → Na+ [cytosol] + selenomethionine [cytosol]
   Genes: SLC38A1

6619. Transport in via Sodium Symport into Extracellular Space
   Na+ [extracellular] + selenomethionine [extracellular] → Na+ [cytosol] + selenomethionine [cytosol]
   Genes: SLC38A2

6620. Transport in via Sodium Symport into Extracellular Space
   Na+ [extracellular] + selenomethionine [extracellular] → Na+ [cytosol] + selenomethionine [cytosol]
   Genes: SLC22A5

6621. Transport (ATP-Dependent) into Extracellular Space, EC 3.6.3.44
   (18R)-HEPE [cytosol] + ATP [cytosol] + H2O [cytosol] → (18R)-HEPE [extracellular] + ADP [cytosol] + H+ [cytosol] + Pi [cytosol]
   Genes: ABCC1

6622. Transport (ATP-Dependent) into Extracellular Space, EC 3.6.3.44
   (18R)-HEPE [cytosol] + ATP [cytosol] + H2O [cytosol] → (18R)-HEPE [extracellular] + ADP [cytosol] + H+ [cytosol] + Pi [cytosol]
   Genes: ABCC4

6623. Transport (ATP-Dependent) into Extracellular Space
   5(S)-HEPE [cytosol] + ATP [cytosol] + H2O [cytosol] → 5(S)-HEPE [extracellular] + ADP [cytosol] + H+ [cytosol] + Pi [cytosol]
   Genes: ABCC1

6624. Transport (ATP-Dependent) into Extracellular Space
   5(S)-HEPE [cytosol] + ATP [cytosol] + H2O [cytosol] → 5(S)-HEPE [extracellular] + ADP [cytosol] + H+ [cytosol] + Pi [cytosol]
   Genes: ABCC4

6625. Transport (ATP-Dependent) into Extracellular Space, EC 3.6.3.44
   5,15-DiHETE [cytosol] + ATP [cytosol] + H2O [cytosol] → 5,15-DiHETE [extracellular] + ADP [cytosol] + H+ [cytosol] + Pi [cytosol]
   Genes: ABCC1

6626. Transport (ATP-Dependent) into Extracellular Space, EC 3.6.3.44
   5,15-DiHETE [cytosol] + ATP [cytosol] + H2O [cytosol] → 5,15-DiHETE [extracellular] + ADP [cytosol] + H+ [cytosol] + Pi [cytosol]
   Genes: ABCC4

6627. Transport (ATP-Dependent) into Extracellular Space
   15-deoxy-prostaglandin J2 [cytosol] + ATP [cytosol] + H2O [cytosol] → 15-deoxy-prostaglandin J2 [extracellular] + ADP [cytosol] + H+ [cytosol] + Pi [cytosol]
   Genes: ABCC1

6628. Transport (ATP-Dependent) into Extracellular Space
   15-deoxy-prostaglandin J2 [cytosol] + ATP [cytosol] + H2O [cytosol] → 15-deoxy-prostaglandin J2 [extracellular] + ADP [cytosol] + H+ [cytosol] + Pi [cytosol]
   Genes: ABCC4

6629. Transport (ATP-Dependent) into Extracellular Space, EC 3.6.3.44
   11-dehydro-thromboxane B2 [cytosol] + ATP [cytosol] + H2O [cytosol] → 11-dehydro-thromboxane B2 [extracellular] + ADP [cytosol] + H+ [cytosol] + Pi [cytosol]
   Genes: ABCC1

6630. Transport (ATP-Dependent) into Extracellular Space, EC 3.6.3.44
   11-dehydro-thromboxane B2 [cytosol] + ATP [cytosol] + H2O [cytosol] → 11-dehydro-thromboxane B2 [extracellular] + ADP [cytosol] + H+ [cytosol] + Pi [cytosol]
   Genes: ABCC4

6631. Transport by Ent1/Ent2 into Extracellular Space
   quinonoid dihydrobiopterin [extracellular] ⇌ quinonoid dihydrobiopterin [cytosol]
   Genes: SLC29A1 or SLC29A2

6632. Export Mediated by ATP Binding Cassette (ABC) Transporters, EC 3.6.3.44
   ATP [cytosol] + H2O [cytosol] + sphingosine-1-phosphate [cytosol] → ADP [cytosol] + H+ [cytosol] + Pi [cytosol] + sphingosine-1-phosphate [extracellular]
   Genes: ABCC1

6633. Export Mediated by ATP Binding Cassette (ABC) Transporters, EC 3.6.3.44
   ATP [cytosol] + H2O [cytosol] + sphingosine-1-phosphate [cytosol] → ADP [cytosol] + H+ [cytosol] + Pi [cytosol] + sphingosine-1-phosphate [extracellular]
   Genes: ABCA1

6634. Facilitated Diffusion Through Uniport Octs Transporters into Extracellular Space
   1,3-diaminopropane [cytosol] ⇌ 1,3-diaminopropane [extracellular]
   Genes: SLC22A2 or SLC22A3 or SLC22A1

6635. (3, 4-Dihydroxyphenyl)Acetate (Dopac) Transport, Cytosol
   3,4-dihydroxyphenylacetate [cytosol] ⇌ 3,4-dihydroxyphenylacetate [extracellular]
   Genes: SLC22A8 or SLC22A6

6636. 3, 4-Dihydroxymandelate Transport, Cytosol
   3,4-dihydroxymandelate [cytosol] ⇌ 3,4-dihydroxymandelate [extracellular]
   Genes: SLC22A8 or SLC22A6

6637. 5-Methoxytryptophol Transport, Cytosol
   5-methoxytryptophol [cytosol] ⇌ 5-methoxytryptophol [extracellular]
   Genes: SLC22A8 or SLC22A6

6638. Transport of Isobutyrylglycine into Cytosol
   isobutyrylglycine [mitochondria] → isobutyrylglycine [cytosol]

6639. Transport of Isobutyrylglycine into Extracellular Space, EC 3.1.2.2
   isobutyrylglycine [cytosol] → isobutyrylglycine [extracellular]

6640. Transport of N-Acetyl-L-Cysteine into Cytosol
   N-acetyl-L-cysteine [mitochondria] ⇌ N-acetyl-L-cysteine [cytosol]

6641. Transport of N-Acetyl-L-Cysteine into Extracellular Space
   N-acetyl-L-cysteine [cytosol] ⇌ N-acetyl-L-cysteine [extracellular]

6642. Transport of 4-Hydroxybenzoate, Extracellular Space
   4-hydroxybenzoate [cytosol] → 4-hydroxybenzoate [extracellular]

6643. Transport of Succinic Semialdehyde, Mitochondrial
   succinate semialdehyde [mitochondria] ⇌ succinate semialdehyde [cytosol]

6644. Transport of Succinic Semialdehyde, Extracellular Space, EC 3.1.2.2
   succinate semialdehyde [cytosol] ⇌ succinate semialdehyde [extracellular]

6645. Transport of 15(R)-HEPE, Endoplasmatic Reticulum, Active Transport
   15(R)-HEPE [endoplasmic reticulum] + ATP [endoplasmic reticulum] + H2O [endoplasmic reticulum] → 15(R)-HEPE [cytosol] + ADP [endoplasmic reticulum] + H+ [endoplasmic reticulum] + Pi [endoplasmic reticulum]

6646. Transport of 15(R)-HEPE, Extracellular Space, Active Transport, EC 3.1.2.2
   15(R)-HEPE [cytosol] + ATP [cytosol] + H2O [cytosol] → 15(R)-HEPE [extracellular] + ADP [cytosol] + H+ [cytosol] + Pi [cytosol]

6647. Transport of Succinic Semialdehyde, Mitochondrial
   ecgonine-methyl ester [endoplasmic reticulum] ⇌ ecgonine-methyl ester [cytosol]

6648. Transport of Succinic Semialdehyde, Extracellular Space
   ecgonine-methyl ester [cytosol] ⇌ ecgonine-methyl ester [extracellular]

6649. Transport of 12 Hydroxy Arachidonic Acid, Endoplasmatic Reticulum, Active Transport
   12-hydroxy-arachidonate [endoplasmic reticulum] + ATP [endoplasmic reticulum] + H2O [endoplasmic reticulum] → 12-hydroxy-arachidonate [cytosol] + ADP [endoplasmic reticulum] + H+ [endoplasmic reticulum] + Pi [endoplasmic reticulum]

6650. Transport of 12 Hydroxy Arachidonic Acid, Extracellular Space, Active Transport
   12-hydroxy-arachidonate [cytosol] + ATP [cytosol] + H2O [cytosol] → 12-hydroxy-arachidonate [extracellular] + ADP [cytosol] + H+ [cytosol] + Pi [cytosol]

6651. Transport of 18 Hydroxy Arachidonic Acid, Endoplasmatic Reticulum, Active Transport
   18-hydroxy-arachidonate [endoplasmic reticulum] + ATP [endoplasmic reticulum] + H2O [endoplasmic reticulum] → 18-hydroxy-arachidonate [cytosol] + ADP [endoplasmic reticulum] + H+ [endoplasmic reticulum] + Pi [endoplasmic reticulum]

6652. Transport of 18 Hydroxy Arachidonic Acid, Extracellular Space, Active Transport
   18-hydroxy-arachidonate [cytosol] + ATP [cytosol] + H2O [cytosol] → 18-hydroxy-arachidonate [extracellular] + ADP [cytosol] + H+ [cytosol] + Pi [cytosol]

6653. Transport of Squalene, Endoplasmatic Reticulum, within Chylomicron
   squalene [endoplasmic reticulum] → squalene [cytosol]

6654. Transport of Squalene, Extracellular Space, within Chylomicron
   squalene [cytosol] → squalene [extracellular]

6655. Transport of 5-Guanidino-2-Oxopentanoic Acid, Peroxisomal
   5-guanidino-2-oxopentanoate [peroxisome] ⇌ 5-guanidino-2-oxopentanoate [cytosol]

6656. Transport of 5-Guanidino-2-Oxopentanoic Acid, Extracellular
   5-guanidino-2-oxopentanoate [cytosol] ⇌ 5-guanidino-2-oxopentanoate [extracellular]

6657. Transport of 3Beta-Hydroxyandrost-5-En-17-One
   ATP [cytosol] + dehydroepiandrosterone [cytosol] + H2O [cytosol] → ADP [cytosol] + dehydroepiandrosterone [extracellular] + H+ [cytosol] + Pi [cytosol]

6658. Transport of 16Alpha-Hydroxydehydroepiandrosterone, Endoplasmatic Reticulum
   16alpha-hydroxydehydroepiandrosterone [endoplasmic reticulum] + ATP [cytosol] + H2O [cytosol] → 16alpha-hydroxydehydroepiandrosterone [cytosol] + ADP [cytosol] + H+ [cytosol] + Pi [cytosol]

6659. Transport of 16Alpha-Hydroxydehydroepiandrosterone, Extracellular
   16alpha-hydroxydehydroepiandrosterone [cytosol] + ATP [cytosol] + H2O [cytosol] → 16alpha-hydroxydehydroepiandrosterone [extracellular] + ADP [cytosol] + H+ [cytosol] + Pi [cytosol]
   Genes: ABCB1

6660. Transport of 5Alpha-Androstane-3, 17-Dione, Endoplasmatic Reticulum
   5alpha-androstane-3,17-dione [endoplasmic reticulum] + ATP [cytosol] + H2O [cytosol] → 5alpha-androstane-3,17-dione [cytosol] + ADP [cytosol] + H+ [cytosol] + Pi [cytosol]

6661. Transport of 5Alpha-Androstane-3, 17-Dione, Extracellular
   5alpha-androstane-3,17-dione [cytosol] + ATP [cytosol] + H2O [cytosol] → 5alpha-androstane-3,17-dione [extracellular] + ADP [cytosol] + H+ [cytosol] + Pi [cytosol]
   Genes: ABCB1

6662. Transport of Estrone, Extracellular
   ATP [cytosol] + estrone [cytosol] + H2O [cytosol] → ADP [cytosol] + estrone [extracellular] + H+ [cytosol] + Pi [cytosol]

6663. Transport of 2-Hydroxyestrone, Extracellular
   2-hydroxyestrone [cytosol] + ATP [cytosol] + H2O [cytosol] → 2-hydroxyestrone [extracellular] + ADP [cytosol] + H+ [cytosol] + Pi [cytosol]

6664. Transport of Cholesterol-Ester-Palm, Endoplasmatic Reticulum, within Lipoproteins
   cholesterol-ester-palm [endoplasmic reticulum] → cholesterol-ester-palm [cytosol]

6665. Transport of Cholesterol-Ester-Palm, Extracellular Space, within Lipoproteins
   cholesterol-ester-palm [cytosol] → cholesterol-ester-palm [extracellular]

6666. Transport of (24S)-24-Hydroxycholesterol, Endoplasmatic Reticulum, within Lipoproteins
   24-hydroxycholesterol [endoplasmic reticulum] → 24-hydroxycholesterol [cytosol]

6667. Transport of (24S)-24-Hydroxycholesterol, Extracellular Space, within Lipoproteins
   24-hydroxycholesterol [cytosol] → 24-hydroxycholesterol [extracellular]

6668. Transport of 25-Hydroxycholesterol, Endoplasmatic Reticulum, within Lipoproteins
   25-hydroxycholesterol [endoplasmic reticulum] → 25-hydroxycholesterol [cytosol]

6669. Transport of 25-Hydroxycholesterol, Extracellular Space, within Lipoproteins
   25-hydroxycholesterol [cytosol] → 25-hydroxycholesterol [extracellular]

6670. Transport of Desmosterol, Endoplasmatic Reticulum, within Lipoproteins
   desmosterol [endoplasmic reticulum] → desmosterol [cytosol]

6671. Transport of Desmosterol, Extracellular Space, within Lipoproteins
   desmosterol [cytosol] → desmosterol [extracellular]

6672. Transport of Cholesterol Sulfate, Extracellular Space, within Lipoproteins
   cholesterol-sulfate [cytosol] → cholesterol-sulfate [extracellular]

6673. Transport of 13-Cis-Retinoate
   13-cis-retinoate [cytosol] ⇌ 13-cis-retinoate [extracellular]

6674. Transport of 9-Cis-Retinoate
   9-cis-retinoate [cytosol] ⇌ 9-cis-retinoate [extracellular]

6675. Secretion of VLDL
   Very Low Density Lipoprotein [cytosol] → Very Low Density Lipoprotein [extracellular]

6676. Secretion of Chylomicron
   Chylomicron Lipoprotein [cytosol] → Chylomicron Lipoprotein [extracellular]

6677. 2, 5-Dihydroxybenzoate Diffusion, Cytosol
   2,5-dihydroxybenzoate [cytosol] ⇌ 2,5-dihydroxybenzoate [extracellular]

6678. Formyl-N-Acetyl-5-Methoxykynurenamine Diffusion, Cytosol
   formyl-N-acetyl-5-methoxykynurenamine [cytosol] ⇌ formyl-N-acetyl-5-methoxykynurenamine [extracellular]

6679. Peroxynitrite Diffusion, Cytosol
   peroxynitrite [cytosol] ⇌ peroxynitrite [extracellular]

6680. Transport of HomocysteineThiolactone
   homocysteine-thiolactone [cytosol] ⇌ homocysteine-thiolactone [extracellular]

6681. Transport (ATP-Dependent) into Extracellular Space
   ATP [cytosol] + gamma-glutamyl-cysteine [cytosol] + H2O [cytosol] → ADP [cytosol] + gamma-glutamyl-cysteine [extracellular] + H+ [cytosol] + Pi [cytosol]

6682. Melatonin Diffusion, Cytosol
   melatonin [cytosol] → melatonin [extracellular]

6683. 6-Hydroxymelatonin Diffusion, Cytosol
   6-hydroxymelatonin [cytosol] → 6-hydroxymelatonin [extracellular]

6684. Assumed Passive Diffusion into Extracellular Space
   picolinic acid [cytosol] ⇌ picolinic acid [extracellular]

6685. Assumed Passive Diffusion into Extracellular Space
   uroporphyrin I [cytosol] ⇌ uroporphyrin I [extracellular]

6686. Assumed Passive Diffusion into Extracellular Space
   porphobilinogen [cytosol] ⇌ porphobilinogen [extracellular]

6687. Assumed Passive Diffusion into Extracellular Space
   propane-1,2-diol [cytosol] ⇌ propane-1,2-diol [extracellular]

6688. Assumed Passive Diffusion into Extracellular Space
   S-adenosylmethioninamine [cytosol] ⇌ S-adenosylmethioninamine [extracellular]

6689. Assumed Passive Diffusion into Extracellular Space
   L-xylulose [cytosol] ⇌ L-xylulose [extracellular]

6690. Assumed Passive Diffusion into Extracellular Space
   D-xylulose [cytosol] ⇌ D-xylulose [extracellular]

6691. Assumed Passive Diffusion into Extracellular Space
   D-gluconic acid [cytosol] ⇌ D-gluconic acid [extracellular]

6692. Assumed Passive Diffusion into Extracellular Space
   malonic-dialdehyde [cytosol] ⇌ malonic-dialdehyde [extracellular]

6693. Assumed Passive Diffusion into Extracellular Space
   Methanethiol [cytosol] ⇌ Methanethiol [extracellular]

6694. Assumed Passive Diffusion into Extracellular Space
   imidazole-4-acetate [extracellular] ⇌ imidazole-4-acetate [cytosol]

6695. Passive Diffusion into Extracellular Space
   sphinganine [extracellular] ⇌ sphinganine [cytosol]

6696. MAR08737
   sphinganine [cytosol] ⇌ sphinganine [endoplasmic reticulum]

6697. Sphinganine Intracellular Transport
   sphinganine [cytosol] ⇌ sphinganine [nucleus]

6698. Sphinganine Intracellular Transport
   sphinganine [cytosol] ⇌ sphinganine [Golgi apparatus]

6699. Assumed Passive Diffusion into Extracellular Space
   2-arachidonoylglycerol [cytosol] ⇌ 2-arachidonoylglycerol [extracellular]

6700. Transport (ATP-Dependent) into Extracellular Space
   12,13-hydroxyoctadec-9(z)-enoate [cytosol] + ATP [cytosol] + H2O [cytosol] → 12,13-hydroxyoctadec-9(z)-enoate [extracellular] + ADP [cytosol] + H+ [cytosol] + Pi [cytosol]

6701. Transport (ATP-Dependent) into Extracellular Space
   9,10-hydroxyoctadec-12(Z)-enoate [cytosol] + ATP [cytosol] + H2O [cytosol] → 9,10-hydroxyoctadec-12(Z)-enoate [extracellular] + ADP [cytosol] + H+ [cytosol] + Pi [cytosol]

6702. Transport to Extracellular Space
   fructose-1,6-bisphosphate [cytosol] ⇌ fructose-1,6-bisphosphate [extracellular]

6703. Transport of Cocaine
   cocaine [extracellular] ⇌ cocaine [cytosol]

6704. Transport of Cocaine, Endoplasmic Reticulum
   cocaine [cytosol] ⇌ cocaine [endoplasmic reticulum]

6705. Transport of 5-Amino-2-Oxopentanoic Acid, Peroxisome
   5-amino-2-oxopentanoic acid [peroxisome] ⇌ 5-amino-2-oxopentanoic acid [cytosol]

6706. Transport of 5-Amino-2-Oxopentanoic Acid, Extracellular
   5-amino-2-oxopentanoic acid [cytosol] ⇌ 5-amino-2-oxopentanoic acid [extracellular]

6707. Transport of Lanosterol, Endoplasmic Reticulum
   lanosterol [endoplasmic reticulum] → lanosterol [cytosol]

6708. Transport of Lanosterol
   lanosterol [cytosol] → lanosterol [extracellular]

6709. Transport of Apo B, Extracellular
   apoB100 [cytosol] ⇌ apoB100 [extracellular]

6710. Transport of Apo C1, Extracellular
   apoC1 [cytosol] ⇌ apoC1 [extracellular]

6711. Transport of Apo C2, Extracellular
   apoC2 [cytosol] ⇌ apoC2 [extracellular]

6712. Transport of Apo C3, Extracellular
   apoC3 [cytosol] ⇌ apoC3 [extracellular]

6713. Transport of Apo E, Extracellular
   apoE [cytosol] ⇌ apoE [extracellular]

6714. Dopamine 4-0-Sulfate Transport (Diffusion)
   Dopamine 4-O-Sulphate [cytosol] → Dopamine 4-O-Sulphate [extracellular]

6715. Dopamine 4-O-Glucuronide Transport, EC 3.6.3.44
   ATP [cytosol] + H2O [cytosol] + Dopamine-4-O-Glucuronide [cytosol] → ADP [cytosol] + H+ [cytosol] + Pi [cytosol] + Dopamine-4-O-Glucuronide [extracellular]
   Genes: ABCC1

6716. Dopamine 3-O-Glucuronide Transport, EC 3.6.3.44
   ATP [cytosol] + H2O [cytosol] + Dopamine-3-O-Glucuronide [cytosol] → ADP [cytosol] + H+ [cytosol] + Pi [cytosol] + Dopamine-3-O-Glucuronide [extracellular]
   Genes: ABCC1

6717. Transport of 5-S-Glutathionyl-L-Dopa, EC 3.6.3.44
   5-S-glutathionyl-L-dopa [cytosol] + ATP [cytosol] + H2O [cytosol] → 5-S-glutathionyl-L-dopa [extracellular] + ADP [cytosol] + H+ [cytosol] + Pi [cytosol]
   Genes: RALBP1

6718. Transport of 5-S-Glutathionyl-L-Dopa, EC 3.6.3.44
   5-S-glutathionyl-L-dopa [cytosol] + ATP [cytosol] + H2O [cytosol] → 5-S-glutathionyl-L-dopa [extracellular] + ADP [cytosol] + H+ [cytosol] + Pi [cytosol]
   Genes: ABCC1

6719. Transport of 5-S-Cysteinyldopa
   5-S-cysteinyldopa [cytosol] ⇌ 5-S-cysteinyldopa [extracellular]

6720. Transport of 4-S-Glutathionyl-5, 6-Dihydroxyindoline
   ATP [cytosol] + H2O [cytosol] + 4-S-Glutathionyl-5,6-Dihydroxyindoline [cytosol] → ADP [cytosol] + H+ [cytosol] + Pi [cytosol] + 4-S-Glutathionyl-5,6-Dihydroxyindoline [extracellular]

6721. Transport of 5-S-Cysteinyldopamine
   5-S-Cysteinyldopamine [cytosol] ⇌ 5-S-Cysteinyldopamine [extracellular]

6722. Transport of 5-S-Glutathionyl-Dopamine, EC 3.6.3.44
   5-S-glutathionyl-dopamine [cytosol] + ATP [cytosol] + H2O [cytosol] → 5-S-glutathionyl-dopamine [extracellular] + ADP [cytosol] + H+ [cytosol] + Pi [cytosol]
   Genes: RALBP1

6723. Transport of 5-S-Glutathionyl-Dopamine, EC 3.6.3.44
   5-S-glutathionyl-dopamine [cytosol] + ATP [cytosol] + H2O [cytosol] → 5-S-glutathionyl-dopamine [extracellular] + ADP [cytosol] + H+ [cytosol] + Pi [cytosol]
   Genes: ABCC1

6724. Transport of 6, 7-Dihydroxy-1, 2, 3, 4-Tetrahydroisoquinoline
   6,7-dihydroxy-1,2,3,4-tetrahydroisoquinoline [cytosol] ⇌ 6,7-dihydroxy-1,2,3,4-tetrahydroisoquinoline [extracellular]

6725. Transport of 6, 7-Dihydroxy-1, 2, 3, 4-Tetrahydroisoquinoline
   1,2-dehydrosalsolinol [cytosol] ⇌ 1,2-dehydrosalsolinol [extracellular]

6726. Ceramide Diffusion
   ceramide pool [extracellular] ⇌ ceramide pool [cytosol]

6727. MAR00730
   ceramide pool [cytosol] ⇌ ceramide pool [endoplasmic reticulum]
   Genes: CERT1 or VAPB or CSNK1G2 or PPM1L or PRKD1

6728. MAR00731
   ceramide pool [cytosol] → ceramide pool [Golgi apparatus]
   Genes: CERT1

6729. Ceramide Transport Protei
   ceramide pool [cytosol] ⇌ ceramide pool [nucleus]

6730. Ganglioside Ga1 (Asialo Gm1) Endocytosis
   GA1 [extracellular] → GA1 [lysosome]

6731. Ganglioside Gm1A Endocytosis
   GM1alpha [extracellular] → GM1alpha [lysosome]

6732. Ganglioside Gm2A Endocytosis
   GM2alpha [extracellular] → GM2alpha [lysosome]

6733. Lactosylceramide Endocytosis
   Galactosyl Glucosyl Ceramide [extracellular] → Galactosyl Glucosyl Ceramide [Golgi apparatus]

6734. Lactosylceramide Endocytosis
   Galactosyl Glucosyl Ceramide [extracellular] → Galactosyl Glucosyl Ceramide [lysosome]

6735. Ganglioside Gd3 Endocytosis
   GD3 [extracellular] → GD3 [Golgi apparatus]

6736. Ganglioside Gd3 Endocytosis
   GD3 [extracellular] → GD3 [lysosome]

6737. Transport of Gd3, Lysosomal
   GD3 [lysosome] → GD3 [cytosol]

6738. Transport of Gd3, Mitochondrial
   GD3 [cytosol] → GD3 [mitochondria]

6739. Ganglioside Gm1 Endocytosis
   Ganglioside Gm1 [extracellular] → Ganglioside Gm1 [Golgi apparatus]

6740. Ganglioside Gm1 Endocytosis
   Ganglioside Gm1 [extracellular] → Ganglioside Gm1 [lysosome]

6741. Ganglioside Gm2 Endocytosis
   GM2 [extracellular] → GM2 [Golgi apparatus]

6742. Ganglioside Gm2 Endocytosis
   GM2 [extracellular] → GM2 [lysosome]

6743. Ammonia Er Transport, Diffusion
   NH4+ [cytosol] ⇌ NH4+ [endoplasmic reticulum]

6744. Omega Hydroxy Testosterone Transport
   19-hydroxytestosterone [cytosol] ⇌ 19-hydroxytestosterone [endoplasmic reticulum]